Model Exported from COBRA Toolbox (aitorres2/Analysis-of-Metabolic-Interactions-in-a-Synthetic-Consortium-Including-Butyrogenic-Gut-Microbes): Reactions with no subsystem (part 1 of 7)
Organism: Lacticaseibacillus paracasei
1105 reactions and 700 genes.

- 1,2-Diacyl-sn-glycerol (didodecanoyl, n-C12:0) [periplasm] → 1,2-Diacyl-sn-glycerol (didodecanoyl, n-C12:0) [cytosol]. 1,2 diacylglycerol transport via flipping (periplasm to cytoplasm, n-C12:0), no gene assigned.
- 1,2-Diacyl-sn-glycerol (didodecanoyl, n-C12:0) + ATP → ADP + H+ + 1,2-didodecanoyl-sn-glycerol 3-phosphate in the cytosol. Diacylglycerol kinase (n-C12:0), no gene assigned.
- CTP + H+ + 1,2-didodecanoyl-sn-glycerol 3-phosphate → CDP-1,2-didodecanoylglycerol + Diphosphate in the cytosol. CDP-diacylglycerol synthetase (n-C12:0) (EC 2.7.7.41), encoded by gnl_extdb_pgaptmp_002359.
- CDP-1,2-didodecanoylglycerol + Glycerol 3-phosphate → CMP + H+ + Phosphatidylglycerophosphate (didodecanoyl, n-C12:0) in the cytosol. Phosphatidylglycerol synthase (n-C12:0) (EC 2.7.8.5), no gene assigned.
- ATP [cytosol] + H2O [cytosol] + Phosphatidylglycerophosphate (didodecanoyl, n-C12:0) [cytosol] → ADP [cytosol] + H+ [cytosol] + Phosphatidylglycerophosphate (didodecanoyl, n-C12:0) [periplasm] + Phosphate [cytosol]. Phosphatidylglycerophosphate transport via ABC system (n-C12:0, periplasm), encoded by gnl_extdb_pgaptmp_001278 or gnl_extdb_pgaptmp_001481.
- H2O + Phosphatidylglycerophosphate (didodecanoyl, n-C12:0) → Phosphatidylglycerol (didodecanoyl, n-C12:0) + Phosphate in the periplasm. Phosphatidylglycerol phosphate phosphatase (periplasm, n-C14:0) (EC 3.1.3.27), no gene assigned.
- 2 Phosphatidylglycerol (didodecanoyl, n-C12:0) ⇌ Cardiolipin (tetradodecanoyl, n-C12:0) + Glycerol in the periplasm. Cardiolipin synthase (periplasmic, n-C12:0), no gene assigned.
- Cardiolipin (tetradodecanoyl, n-C12:0) + H2O → H+ + 1,2-didodecanoyl-sn-glycerol 3-phosphate + Phosphatidylglycerol (didodecanoyl, n-C12:0) in the periplasm. Cardiolipin hydrolase (periplasm, n-C12:0), no gene assigned.
- 2 Phosphatidylglycerol (ditetradecanoyl, n-C14:0) ⇌ Cardiolipin (tetratetradecanoyl, n-C14:0) + Glycerol in the periplasm. Cardiolipin synthase (periplasmic, n-C14:0), no gene assigned.
- Cardiolipin (tetratetradecanoyl, n-C14:0) + H2O → H+ + 1,2-ditetradecanoyl-sn-glycerol 3-phosphate + Phosphatidylglycerol (ditetradecanoyl, n-C14:0) in the periplasm. Cardiolipin hydrolase (periplasm, n-C14:0), no gene assigned.
- 2 Phosphatidylglycerol (ditetradec-7-enoyl, n-C14:1) ⇌ Cardiolipin (tetratetradec-7-enoyl, n-C14:1) + Glycerol in the periplasm. Cardiolipin synthase (periplasmic, n-C14:1), no gene assigned.
- Cardiolipin (tetratetradec-7-enoyl, n-C14:1) + H2O → H+ + 1,2-ditetradec-7-enoyl-sn-glycerol 3-phosphate + Phosphatidylglycerol (ditetradec-7-enoyl, n-C14:1) in the periplasm. Cardiolipin hydrolase (periplasm, n-C14:1), no gene assigned.
- 2 Phosphatidylglycerol (dihexadecanoyl, n-C16:0) ⇌ Cardiolipin (tetrahexadecanoyl, n-C16:0) + Glycerol in the periplasm. Cardiolipin synthase (periplasmic, n-C16:0), no gene assigned.
- Cardiolipin (tetrahexadecanoyl, n-C16:0) + H2O → H+ + 1,2-dihexadecanoyl-sn-glycerol 3-phosphate + Phosphatidylglycerol (dihexadecanoyl, n-C16:0) in the periplasm. Cardiolipin hydrolase (periplasm, n-C16:0), no gene assigned.
- H2O + Phosphatidylglycerol (dihexadecanoyl, n-C16:0) → 2-Acyl-sn-glycero-3-phosphoglycerol (n-C16:0) + H+ + Hexadecanoate (n-C16:0) in the periplasm. Phospholipase A1 (phosphatidylglycerol, n-C16:0) (periplasm), no gene assigned.
- 2-Acyl-sn-glycero-3-phosphoglycerol (n-C16:0) [periplasm] → 2-Acyl-sn-glycero-3-phosphoglycerol (n-C16:0) [cytosol]. 2-Acyl-sn-glycero-3-phosphoglycerol (n-C16:0) transporter via facilitated diffusion (periplasm), no gene assigned.
- H+ [periplasm] + Hexadecanoate (n-C16:0) [periplasm] → H+ [cytosol] + Hexadecanoate (n-C16:0) [cytosol]. Hexadecanoate transport via proton symport, no gene assigned.
- 2-Acyl-sn-glycero-3-phosphoethanolamine (n-C16:0) + ATP + Hexadecanoate (n-C16:0) → AMP + Phosphatidylethanolamine (dihexadecanoyl, n-C16:0) + Diphosphate in the cytosol. 2-acyl-glycerophospho-ethanolamine acyltransferase (n-C16:0) (EC 2.3.1.40), no gene assigned.
- ATP [cytosol] + H2O [cytosol] + Phosphatidylethanolamine (dihexadecanoyl, n-C16:0) [cytosol] → ADP [cytosol] + H+ [cytosol] + Phosphatidylethanolamine (dihexadecanoyl, n-C16:0) [periplasm] + Phosphate [cytosol]. Phosphatidylethanolamine transport via ABC system (n-C16:0, periplasm), encoded by gnl_extdb_pgaptmp_001278 or gnl_extdb_pgaptmp_001481.
- H2O + Phosphatidylethanolamine (dihexadecanoyl, n-C16:0) → 2-Acyl-sn-glycero-3-phosphoethanolamine (n-C16:0) + H+ + Hexadecanoate (n-C16:0) in the periplasm. Phospholipase A1 (phosphatidylethanolamine, n-C16:0) (periplasm) (EC 3.1.1.32), no gene assigned.
- 2-Acyl-sn-glycero-3-phosphoethanolamine (n-C16:0) [periplasm] → 2-Acyl-sn-glycero-3-phosphoethanolamine (n-C16:0) [cytosol]. 2-Acyl-sn-glycero-3-phosphoethanolamine (n-C16:0) transporter via facilitated diffusion (periplasm), no gene assigned.
- ATP + Coenzyme A + Hexadecanoate (n-C16:0) → AMP + Palmitoyl-CoA (n-C16:0CoA) + Diphosphate in the cytosol. Fatty acid  CoA ligase  hexadecanoate (EC 6.2.1.3), encoded by gnl_extdb_pgaptmp_000931.
- 0.01 1 Acyl sn glycerol 3 phsophate C1868H3636O700P100 + 0.07 Iso C170 CoA C38H64N7O17P3S1 + 0.17 Anteiso C170 CoA C38H64N7O17P3S1 + 0.01 Iso C140 CoA C35H58N7O17P3S1 + 0.2 Iso C150 CoA C36H60N7O17P3S1 + 0.34 Anteiso C150 CoA C36H60N7O17P3S1 + 0.05 Iso C160 CoA C37H62N7O17P3S1 + 0.1 Palmitoyl-CoA (n-C16:0CoA) + 0.03 Stearyl CoA n C180CoA + 0.03 Tetradecanoyl-CoA (n-C14:0CoA) ⇌ 0.01 1 2 diacyl sn glycerol 3 phosphate C3436H6572O800P100 + Coenzyme A in the cytosol. 1 acylglycerol 3 phosphate O acyltransferase, no gene assigned.
- 0.07 Iso C170 CoA C38H64N7O17P3S1 + 0.17 Anteiso C170 CoA C38H64N7O17P3S1 + 0.01 Iso C140 CoA C35H58N7O17P3S1 + 0.2 Iso C150 CoA C36H60N7O17P3S1 + 0.34 Anteiso C150 CoA C36H60N7O17P3S1 + 0.05 Iso C160 CoA C37H62N7O17P3S1 + Glycerol 3-phosphate + 0.1 Palmitoyl-CoA (n-C16:0CoA) + 0.03 Stearyl CoA n C180CoA + 0.03 Tetradecanoyl-CoA (n-C14:0CoA) → 0.01 1 Acyl sn glycerol 3 phsophate C1868H3636O700P100 + Coenzyme A in the cytosol. Glycerol 3 phosphate O acyltransferase, no gene assigned.
- 2 Phosphatidylglycerol (dihexadec-9-enoyl, n-C16:1) ⇌ Cardiolipin (tetrahexadec-9-enoyl, n-C16:1) + Glycerol in the periplasm. Cardiolipin synthase (periplasmic, n-C16:1), no gene assigned.
- Cardiolipin (tetrahexadec-9-enoyl, n-C16:1) + H2O → H+ + 1,2-dihexadec-9-enoyl-sn-glycerol 3-phosphate + Phosphatidylglycerol (dihexadec-9-enoyl, n-C16:1) in the periplasm. Cardiolipin hydrolase (periplasm, n-C16:1), no gene assigned.
- 2 Phosphatidylglycerol (dioctadecanoyl, n-C18:0) ⇌ Cardiolipin (tetraoctadecanoyl, n-C18:0) + Glycerol in the periplasm. Cardiolipin synthase (periplasmic, n-C18:0), no gene assigned.
- Cardiolipin (tetraoctadecanoyl, n-C18:0) + H2O → H+ + 1,2-dioctadecanoyl-sn-glycerol 3-phosphate + Phosphatidylglycerol (dioctadecanoyl, n-C18:0) in the periplasm. Cardiolipin hydrolase (periplasm, n-C18:0), no gene assigned.
- Glycerol [cytosol] ⇌ Glycerol [periplasm]. Glycerol transport via channel (periplasm), spontaneous (no gene).
- ATP [cytosol] + H2O [cytosol] + 1,2-didodecanoyl-sn-glycerol 3-phosphate [cytosol] → ADP [cytosol] + H+ [cytosol] + 1,2-didodecanoyl-sn-glycerol 3-phosphate [periplasm] + Phosphate [cytosol]. Phosphatidate transport via ABC system (n-C12:0, periplasm), encoded by gnl_extdb_pgaptmp_001278 or gnl_extdb_pgaptmp_001481.
- 1,2-Diacyl-sn-glycerol (ditetradecanoyl, n-C14:0) [periplasm] → 1,2-Diacyl-sn-glycerol (ditetradecanoyl, n-C14:0) [cytosol]. 1,2 diacylglycerol transport via flipping (periplasm to cytoplasm, n-C14:0), no gene assigned.
- 1,2-Diacyl-sn-glycerol (ditetradecanoyl, n-C14:0) + ATP → ADP + H+ + 1,2-ditetradecanoyl-sn-glycerol 3-phosphate in the cytosol. Diacylglycerol kinase (n-C14:0), no gene assigned.
- CTP + H+ + 1,2-ditetradecanoyl-sn-glycerol 3-phosphate → CDP-1,2-ditetradecanoylglycerol + Diphosphate in the cytosol. CDP-diacylglycerol synthetase (n-C14:0) (EC 2.7.7.41), encoded by gnl_extdb_pgaptmp_002359.
- CDP-1,2-ditetradecanoylglycerol + Glycerol 3-phosphate → CMP + H+ + Phosphatidylglycerophosphate (ditetradecanoyl, n-C14:0) in the cytosol. Phosphatidylglycerol synthase (n-C14:0), no gene assigned.
- ATP [cytosol] + H2O [cytosol] + Phosphatidylglycerophosphate (ditetradecanoyl, n-C14:0) [cytosol] → ADP [cytosol] + H+ [cytosol] + Phosphatidylglycerophosphate (ditetradecanoyl, n-C14:0) [periplasm] + Phosphate [cytosol]. Phosphatidylglycerophosphate transport via ABC system (n-C14:0, periplasm), encoded by gnl_extdb_pgaptmp_001278 or gnl_extdb_pgaptmp_001481.
- H2O + Phosphatidylglycerophosphate (ditetradecanoyl, n-C14:0) → Phosphatidylglycerol (ditetradecanoyl, n-C14:0) + Phosphate in the periplasm. Phosphatidylglycerol phosphate phosphatase (periplasm, n-C14:0), no gene assigned.
- ATP [cytosol] + H2O [cytosol] + 1,2-ditetradecanoyl-sn-glycerol 3-phosphate [cytosol] → ADP [cytosol] + H+ [cytosol] + 1,2-ditetradecanoyl-sn-glycerol 3-phosphate [periplasm] + Phosphate [cytosol]. Phosphatidate transport via ABC system (n-C14:0, periplasm), encoded by gnl_extdb_pgaptmp_001278 or gnl_extdb_pgaptmp_001481.
- 1,2-Diacyl-sn-glycerol (ditetradec-7-enoyl, n-C14:1) [periplasm] → 1,2-Diacyl-sn-glycerol (ditetradec-7-enoyl, n-C14:1) [cytosol]. 1,2 diacylglycerol transport via flipping (periplasm to cytoplasm, n-C14:1), no gene assigned.
- 1,2-Diacyl-sn-glycerol (ditetradec-7-enoyl, n-C14:1) + ATP → ADP + H+ + 1,2-ditetradec-7-enoyl-sn-glycerol 3-phosphate in the cytosol. Diacylglycerol kinase (n-C14:1), no gene assigned.
- CTP + H+ + 1,2-ditetradec-7-enoyl-sn-glycerol 3-phosphate → CDP-1,2-ditetradec-7-enoylglycerol + Diphosphate in the cytosol. CDP-diacylglycerol synthetase (n-C14:1) (EC 2.7.7.41), no gene assigned.
- CDP-1,2-ditetradec-7-enoylglycerol + Glycerol 3-phosphate → CMP + H+ + Phosphatidylglycerophosphate (ditetradec-7-enoyl, n-C14:1) in the cytosol. Phosphatidylglycerol synthase (n-C14:1), no gene assigned.
- ATP [cytosol] + H2O [cytosol] + Phosphatidylglycerophosphate (ditetradec-7-enoyl, n-C14:1) [cytosol] → ADP [cytosol] + H+ [cytosol] + Phosphatidylglycerophosphate (ditetradec-7-enoyl, n-C14:1) [periplasm] + Phosphate [cytosol]. Phosphatidylglycerophosphate transport via ABC system (n-C14:1, periplasm), encoded by gnl_extdb_pgaptmp_001278 or gnl_extdb_pgaptmp_001481.
- H2O + Phosphatidylglycerophosphate (ditetradec-7-enoyl, n-C14:1) → Phosphatidylglycerol (ditetradec-7-enoyl, n-C14:1) + Phosphate in the periplasm. Phosphatidylglycerol phosphate phosphatase (periplasm, n-C14:1), no gene assigned.
- ATP [cytosol] + H2O [cytosol] + 1,2-ditetradec-7-enoyl-sn-glycerol 3-phosphate [cytosol] → ADP [cytosol] + H+ [cytosol] + 1,2-ditetradec-7-enoyl-sn-glycerol 3-phosphate [periplasm] + Phosphate [cytosol]. Phosphatidate transport via ABC system (n-C14:1, periplasm), encoded by gnl_extdb_pgaptmp_001278 or gnl_extdb_pgaptmp_001481.
- 1,2-Diacyl-sn-glycerol (dihexadecanoyl, n-C16:0) [periplasm] → 1,2-Diacyl-sn-glycerol (dihexadecanoyl, n-C16:0) [cytosol]. 1,2 diacylglycerol transport via flipping (periplasm to cytoplasm, n-C16:0), no gene assigned.
- 1,2-Diacyl-sn-glycerol (dihexadecanoyl, n-C16:0) + ATP → ADP + H+ + 1,2-dihexadecanoyl-sn-glycerol 3-phosphate in the cytosol. Diacylglycerol kinase (n-C16:0) (EC 2.7.1.107), encoded by gnl_extdb_pgaptmp_001244.
- CTP + H+ + 1,2-dihexadecanoyl-sn-glycerol 3-phosphate → CDP-1,2-dihexadecanoylglycerol + Diphosphate in the cytosol. CDP-diacylglycerol synthetase (n-C16:0) (EC 2.7.7.41), encoded by gnl_extdb_pgaptmp_002359.
- CDP-1,2-dihexadecanoylglycerol + Glycerol 3-phosphate → CMP + H+ + Phosphatidylglycerophosphate (dihexadecanoyl, n-C16:0) in the cytosol. Phosphatidylglycerol synthase (n-C16:0) (EC 2.7.8.5), no gene assigned.
- ATP [cytosol] + H2O [cytosol] + Phosphatidylglycerophosphate (dihexadecanoyl, n-C16:0) [cytosol] → ADP [cytosol] + H+ [cytosol] + Phosphatidylglycerophosphate (dihexadecanoyl, n-C16:0) [periplasm] + Phosphate [cytosol]. Phosphatidylglycerophosphate transport via ABC system (n-C16:0, periplasm), encoded by gnl_extdb_pgaptmp_001278 or gnl_extdb_pgaptmp_001481.
- H2O + Phosphatidylglycerophosphate (dihexadecanoyl, n-C16:0) → Phosphatidylglycerol (dihexadecanoyl, n-C16:0) + Phosphate in the periplasm. Phosphatidylglycerol phosphate phosphatase (periplasm, n-C16:0) (EC 3.1.3.27), no gene assigned.
- 1,2-Diacyl-sn-glycerol (dihexadec-9-enoyl, n-C16:1) [periplasm] → 1,2-Diacyl-sn-glycerol (dihexadec-9-enoyl, n-C16:1) [cytosol]. 1,2 diacylglycerol transport via flipping (periplasm to cytoplasm, n-C16:1), no gene assigned.
- 1,2-Diacyl-sn-glycerol (dihexadec-9-enoyl, n-C16:1) + ATP → ADP + H+ + 1,2-dihexadec-9-enoyl-sn-glycerol 3-phosphate in the cytosol. Diacylglycerol kinase (n-C16:1), no gene assigned.
- CTP + H+ + 1,2-dihexadec-9-enoyl-sn-glycerol 3-phosphate → CDP-1,2-dihexadec-9-enoylglycerol + Diphosphate in the cytosol. CDP-diacylglycerol synthetase (n-C16:1) (EC 2.7.7.41), encoded by gnl_extdb_pgaptmp_002359.
- CDP-1,2-dihexadec-9-enoylglycerol + Glycerol 3-phosphate → CMP + H+ + Phosphatidylglycerophosphate (dihexadec-9-enoyl, n-C16:1) in the cytosol. Phosphatidylglycerol synthase (n-C16:1) (EC 2.7.8.5), no gene assigned.
- ATP [cytosol] + H2O [cytosol] + Phosphatidylglycerophosphate (dihexadec-9-enoyl, n-C16:1) [cytosol] → ADP [cytosol] + H+ [cytosol] + Phosphatidylglycerophosphate (dihexadec-9-enoyl, n-C16:1) [periplasm] + Phosphate [cytosol]. Phosphatidylglycerophosphate transport via ABC system (n-C16:1, periplasm), encoded by gnl_extdb_pgaptmp_001278 or gnl_extdb_pgaptmp_001481.
- H2O + Phosphatidylglycerophosphate (dihexadec-9-enoyl, n-C16:1) → Phosphatidylglycerol (dihexadec-9-enoyl, n-C16:1) + Phosphate in the periplasm. Phosphatidylglycerol phosphate phosphatase (periplasm, n-C16:1) (EC 3.1.3.27), no gene assigned.
- 1,2-Diacyl-sn-glycerol (dioctadecanoyl, n-C18:0) [periplasm] → 1,2-Diacyl-sn-glycerol (dioctadecanoyl, n-C18:0) [cytosol]. 1,2 diacylglycerol transport via flipping (periplasm to cytoplasm, n-C18:0), no gene assigned.
- 1,2-Diacyl-sn-glycerol (dioctadecanoyl, n-C18:0) + ATP → ADP + H+ + 1,2-dioctadecanoyl-sn-glycerol 3-phosphate in the cytosol. Diacylglycerol kinase (n-C18:0), no gene assigned.
- CTP + H+ + 1,2-dioctadecanoyl-sn-glycerol 3-phosphate → CDP-1,2-dioctadecanoylglycerol + Diphosphate in the cytosol. CDP-diacylglycerol synthetase (n-C18:0) (EC 2.7.7.41), encoded by gnl_extdb_pgaptmp_002359.
- CDP-1,2-dioctadecanoylglycerol + Glycerol 3-phosphate → CMP + H+ + Phosphatidylglycerophosphate (dioctadecanoyl, n-C18:0) in the cytosol. Phosphatidylglycerol synthase (n-C18:0) (EC 2.7.8.5), no gene assigned.
- ATP [cytosol] + H2O [cytosol] + Phosphatidylglycerophosphate (dioctadecanoyl, n-C18:0) [cytosol] → ADP [cytosol] + H+ [cytosol] + Phosphatidylglycerophosphate (dioctadecanoyl, n-C18:0) [periplasm] + Phosphate [cytosol]. Phosphatidylglycerophosphate transport via ABC system (n-C18:0, periplasm), encoded by gnl_extdb_pgaptmp_001278 or gnl_extdb_pgaptmp_001481.
- H2O + Phosphatidylglycerophosphate (dioctadecanoyl, n-C18:0) → Phosphatidylglycerol (dioctadecanoyl, n-C18:0) + Phosphate in the periplasm. Phosphatidylglycerol phosphate phosphatase (periplasm, n-C18:0) (EC 3.1.3.27), no gene assigned.
- 2-Acyl-sn-glycero-3-phosphoethanolamine (n-C12:0) [periplasm] → 2-Acyl-sn-glycero-3-phosphoethanolamine (n-C12:0) [cytosol]. 2-Acyl-sn-glycero-3-phosphoethanolamine (n-C12:0) transporter via facilitated diffusion (periplasm), no gene assigned.
- 2-Acyl-sn-glycero-3-phosphoethanolamine (n-C14:1) [periplasm] → 2-Acyl-sn-glycero-3-phosphoethanolamine (n-C14:1) [cytosol]. 2-Acyl-sn-glycero-3-phosphoethanolamine (n-C14:1) transporter via facilitated diffusion (periplasm), no gene assigned.
- 2-Acyl-sn-glycero-3-phosphoethanolamine (n-C18:1) [periplasm] → 2-Acyl-sn-glycero-3-phosphoethanolamine (n-C18:1) [cytosol]. 2-Acyl-sn-glycero-3-phosphoethanolamine (n-C18:1) transporter via facilitated diffusion (periplasm), no gene assigned.
- 2-Acyl-sn-glycero-3-phosphoglycerol (n-C12:0) [periplasm] → 2-Acyl-sn-glycero-3-phosphoglycerol (n-C12:0) [cytosol]. 2-Acyl-sn-glycero-3-phosphoglycerol (n-C12:0) transporter via facilitated diffusion (periplasm), no gene assigned.
- 2-Acyl-sn-glycero-3-phosphoglycerol (n-C14:0) [periplasm] → 2-Acyl-sn-glycero-3-phosphoglycerol (n-C14:0) [cytosol]. 2-Acyl-sn-glycero-3-phosphoglycerol (n-C14:0) transporter via facilitated diffusion (periplasm), no gene assigned.
- 2-Acyl-sn-glycero-3-phosphoglycerol (n-C14:1) [periplasm] → 2-Acyl-sn-glycero-3-phosphoglycerol (n-C14:1) [cytosol]. 2-Acyl-sn-glycero-3-phosphoglycerol (n-C14:1) transporter via facilitated diffusion (periplasm), no gene assigned.
- 2-Acyl-sn-glycero-3-phosphoglycerol (n-C18:1) [periplasm] → 2-Acyl-sn-glycero-3-phosphoglycerol (n-C18:1) [cytosol]. 2-Acyl-sn-glycero-3-phosphoglycerol (n-C18:1) transporter via facilitated diffusion (periplasm), no gene assigned.
- 2-Dehydro-L-gulonate + H+ + Nicotinamide adenine dinucleotide - reduced → D-Gluconate + Nicotinamide adenine dinucleotide in the cytosol. 2-Dehydro-L-gulonate reductase to gluconate (NADH), no gene assigned.
- D-Gluconate [extracellular space] + H+ [extracellular space] ⇌ D-Gluconate [cytosol] + H+ [cytosol]. D-gluconate transport via proton symport, reversible, encoded by gnl_extdb_pgaptmp_000816.
- (R)-3-Hydroxydecanoyl-[acyl-carrier protein] + Coenzyme A ⇌ Acyl carrier protein + (R)-Hydroxydecanoyl-CoA in the cytosol. 3 Hydroxyacyl ACPCoA Transacylase, no gene assigned.
- (R)-3-Hydroxydodecanoyl-[acyl-carrier protein] + Coenzyme A ⇌ Acyl carrier protein + (R)-3-Hydroxydodecanoyl-CoA in the cytosol. 3 Hydroxyacyl ACPCoA Transacylase, no gene assigned.
- (R)-3-Hydroxytetradecanoyl-[acyl-carrier protein] + Coenzyme A ⇌ Acyl carrier protein + (R)-3-hydroxytetradecanoyl-coa in the cytosol. 3 Hydroxyacyl ACPCoA Transacylase, no gene assigned.
- (R)-3-hydroxy-cis-myristol-7-eoyl-[acyl-carrier protein] + Coenzyme A ⇌ Acyl carrier protein + (R)-3-hydroxy-cis-myristol-7-eoyl-CoA in the cytosol. 3 Hydroxyacyl ACPCoA Transacylase, no gene assigned.
- (R)-3-Hydroxyoctanoyl-[acyl-carrier protein] + Coenzyme A ⇌ Acyl carrier protein + (R)-Hydroxyoctanoyl-CoA in the cytosol. 3 Hydroxyacyl ACPCoA Transacylase, no gene assigned.
- Acyl carrier protein + H2O → Apoprotein + H+ + Pantetheine 4'-phosphate in the cytosol. [acyl-carrier-protein] phosphodiesterase (EC 3.1.4.14), no gene assigned.
- Apoprotein + Coenzyme A → Acyl carrier protein + H+ + Adenosine 3',5'-bisphosphate in the cytosol. Acyl-carrier protein synthase (EC 2.7.8.7), encoded by gnl_extdb_pgaptmp_000201.
- H2O + Adenosine 3',5'-bisphosphate → AMP + Phosphate in the cytosol. 3',5'-bisphosphate nucleotidase (EC 3.1.3.7, 3.1.3.97), no gene assigned.
- Apoprotein + Coenzyme A → Acyl carrier protein + H+ + Adenosine 3',5'-bisphosphate in the cytosol. CoA:apo-[acyl-carrier-protein] pantetheinephosphotransferase, cytosol (EC 2.7.8.7), encoded by gnl_extdb_pgaptmp_001990.
- ATP + H+ + Pantetheine 4'-phosphate → Dephospho-CoA + Diphosphate in the cytosol. ATP:pantetheine-4'-phosphate adenylyltransferase (EC 2.7.7.3), encoded by gnl_extdb_pgaptmp_001263.
- ATP + Dephospho-CoA → ADP + Coenzyme A + H+ in the cytosol. Dephospho-CoA kinase (EC 2.7.1.24), encoded by gnl_extdb_pgaptmp_001897.
- ATP + H+ + Pantetheine 4'-phosphate → Dephospho-CoA + Diphosphate in the cytosol. Pantetheine-phosphate adenylyltransferase (EC 2.7.7.3), encoded by gnl_extdb_pgaptmp_001263.
- 3-Oxotetradecanoyl-CoA + H+ + Nicotinamide adenine dinucleotide phosphate - reduced ⇌ (R)-3-hydroxytetradecanoyl-coa + Nicotinamide adenine dinucleotide phosphate in the cytosol. 3R  3 Hydroxyacyl CoANADP oxidoreductase (EC 1.1.1.36), no gene assigned.
- (R)-3-Hydroxydecanoyl-[acyl-carrier protein] → H2O + Trans-Dec-2-enoyl-[acyl-carrier protein] in the cytosol. 3-hydroxyacyl-[acyl-carrier-protein] dehydratase (n-C10:0) (EC 2.3.1.-, 2.3.1.85, 2.3.1.86, 4.2.1.58, 4.2.1.59, 4.2.1.60, 4.2.1.61), encoded by gnl_extdb_pgaptmp_000974.
- H+ + Nicotinamide adenine dinucleotide - reduced + Trans-Dec-2-enoyl-[acyl-carrier protein] → Decanoyl-ACP (n-C10:0ACP) + Nicotinamide adenine dinucleotide in the cytosol. Enoyl-[acyl-carrier-protein] reductase (NADH) (n-C10:0) (EC 2.3.1.-), encoded by gnl_extdb_pgaptmp_000979.
- Decanoyl-ACP (n-C10:0ACP) + H2O → Acyl carrier protein + Decanoate (n-C10:0) + H+ in the cytosol. Fatty-acyl-ACP hydrolase (EC 3.1.2.21), no gene assigned.
- Decanoate (n-C10:0) + 3 H+ + Malonyl CoA + 2 Nicotinamide adenine dinucleotide phosphate - reduced → CO2 + Coenzyme A + Dodecanoate (n-C12:0) + H2O + 2 Nicotinamide adenine dinucleotide phosphate in the cytosol. Fatty acid synthase  n C120 (EC 2.3.1.85), no gene assigned.
- (R)-3-Hydroxydodecanoyl-[acyl-carrier protein] → H2O + Trans-Dodec-2-enoyl-[acyl-carrier protein] in the cytosol. 3-hydroxyacyl-[acyl-carrier-protein] dehydratase (n-C12:0) (EC 2.3.1.-, 2.3.1.85, 2.3.1.86, 4.2.1.58, 4.2.1.59, 4.2.1.60, 4.2.1.61), encoded by gnl_extdb_pgaptmp_000974.
- H+ + Nicotinamide adenine dinucleotide - reduced + Trans-Dodec-2-enoyl-[acyl-carrier protein] → Dodecanoyl-ACP (n-C12:0ACP) + Nicotinamide adenine dinucleotide in the cytosol. Enoyl-[acyl-carrier-protein] reductase (NADH) (n-C12:0) (EC 2.3.1.-), encoded by gnl_extdb_pgaptmp_000979.
- 1-dodecanoyl-sn-glycerol 3-phosphate + Dodecanoyl-ACP (n-C12:0ACP) → Acyl carrier protein + 1,2-didodecanoyl-sn-glycerol 3-phosphate in the cytosol. 1-tetradecanoyl-sn-glycerol 3-phosphate O-acyltransferase (n-C12:0) (EC 2.3.1.51), no gene assigned.
- Dodecanoyl-ACP (n-C12:0ACP) + Glycerol 3-phosphate → 1-dodecanoyl-sn-glycerol 3-phosphate + Acyl carrier protein in the cytosol. Glycerol-3-phosphate acyltransferase (C12:0) (EC 2.3.1.15), no gene assigned.
- (R)-3-Hydroxytetradecanoyl-[acyl-carrier protein] → H2O + Trans-Tetradec-2-enoyl-[acyl-carrier protein] in the cytosol. 3-hydroxyacyl-[acyl-carrier-protein] dehydratase (n-C14:0) (EC 2.3.1.-, 2.3.1.85, 2.3.1.86, 4.2.1.59, 4.2.1.61), encoded by gnl_extdb_pgaptmp_000974.
- H+ + Nicotinamide adenine dinucleotide - reduced + Trans-Tetradec-2-enoyl-[acyl-carrier protein] → Myristoyl-ACP (n-C14:0ACP) + Nicotinamide adenine dinucleotide in the cytosol. Enoyl-[acyl-carrier-protein] reductase (NADH) (n-C14:0) (EC 2.3.1.-), encoded by gnl_extdb_pgaptmp_000979.
- (R)-3-hydroxy-cis-myristol-7-eoyl-[acyl-carrier protein] + H+ → H2O + Trans-3-cis-7-myristoleoyl-[acyl-carrier protein] in the cytosol. 3-hydroxyacyl-[acyl-carrier-protein] dehydratase (n-C14:1) (EC 4.2.1.61), encoded by gnl_extdb_pgaptmp_000974.
- H+ + Nicotinamide adenine dinucleotide - reduced + Trans-3-cis-7-myristoleoyl-[acyl-carrier protein] → Nicotinamide adenine dinucleotide + Cis-tetradec-7-enoyl-[acyl-carrier protein] (n-C14:1) in the cytosol. Enoyl-[acyl-carrier-protein] reductase (NADH) (n-C14:1) (EC 1.3.1.9), encoded by gnl_extdb_pgaptmp_000979.
- H2O + Cis-tetradec-7-enoyl-[acyl-carrier protein] (n-C14:1) → Acyl carrier protein + H+ + Tetradecenoate (n-C14:1) in the cytosol. Fatty-acyl-ACP hydrolase (EC 3.1.2.14), no gene assigned.
- (R)-3-Hydroxyoctanoyl-[acyl-carrier protein] → H2O + Trans-Oct-2-enoyl-[acyl-carrier protein] in the cytosol. 3-hydroxyacyl-[acyl-carrier-protein] dehydratase (n-C8:0) (EC 2.3.1.-, 2.3.1.85, 2.3.1.86, 4.2.1.58, 4.2.1.59, 4.2.1.61), encoded by gnl_extdb_pgaptmp_000974.
- H+ + Nicotinamide adenine dinucleotide - reduced + Trans-Oct-2-enoyl-[acyl-carrier protein] → Nicotinamide adenine dinucleotide + Octanoyl-ACP (n-C8:0ACP) in the cytosol. Enoyl-[acyl-carrier-protein] reductase (NADH) (n-C8:0) (EC 2.3.1.-), encoded by gnl_extdb_pgaptmp_000979.
- H2O + Octanoyl-ACP (n-C8:0ACP) → Acyl carrier protein + H+ + Octanoate (n-C8:0) in the cytosol. Fatty-acyl-ACP hydrolase (EC 3.1.2.21), no gene assigned.
- ATP + Coenzyme A + Octanoate (n-C8:0) → AMP + Octanoyl-CoA (n-C8:0CoA) + Diphosphate in the cytosol. Fatty-acid--CoA ligase (octanoate) (EC 6.2.1.3), no gene assigned.
- Flavin adenine dinucleotide oxidized + Octanoyl-CoA (n-C8:0CoA) ⇌ Flavin adenine dinucleotide reduced + Trans-Oct-2-enoyl-CoA in the cytosol. Acyl-CoA dehydrogenase (octanoyl-CoA) (EC 1.3.3.6, 1.3.8.7, 1.3.8.8, 1.3.99.-, 1.3.99.3), no gene assigned.
- 3 UMP + H2O ⇌ Phosphate + Uridine in the cytosol. 3  nucleotidase  3  UMP (EC 3.1.3.6), encoded by gnl_extdb_pgaptmp_001298.
- Phosphate + Uridine ⇌ Alpha-D-Ribose 1-phosphate + Uracil in the cytosol. Pyrimidine-nucleoside phosphorylase (uracil) (EC 2.4.2.2, 2.4.2.3), encoded by gnl_extdb_pgaptmp_001025 or gnl_extdb_pgaptmp_002788.
- Phosphate + N Ribosylnicotinamide ⇌ H+ + Nicotinamide + Alpha-D-Ribose 1-phosphate in the cytosol. Purine nucleoside phosphorylase (EC 2.4.2.1, 2.4.2.-), encoded by gnl_extdb_pgaptmp_000486.
- H2O + Nicotinamide → Nicotinate + Ammonium in the cytosol. Nicotinamidase (EC 3.5.1.19), encoded by gnl_extdb_pgaptmp_002346.
- Nicotinate [extracellular space] ⇌ Nicotinate [cytosol]. Nicotinic acid transport, encoded by gnl_extdb_pgaptmp_001376.
- ATP + H2O + Nicotinate + 5-Phospho-alpha-D-ribose 1-diphosphate → ADP + Nicotinate D-ribonucleotide + Phosphate + Diphosphate in the cytosol. Nicotinic acid mononucleotide pyrophosphorylase (EC 6.3.4.21), encoded by gnl_extdb_pgaptmp_002345.
- H+ + Nicotinate + 5-Phospho-alpha-D-ribose 1-diphosphate ⇌ Nicotinate D-ribonucleotide + Diphosphate in the cytosol. NAPRTase (rev) (EC 2.4.2.11), encoded by gnl_extdb_pgaptmp_001064 or gnl_extdb_pgaptmp_002345.
- ATP + H+ + Nicotinate D-ribonucleotide ⇌ Deamino-NAD+ + Diphosphate in the cytosol. Nicotinate-nucleotide adenylyltransferase (EC 2.7.7.1, 2.7.7.18), encoded by gnl_extdb_pgaptmp_001917.
- ATP + Deamino-NAD+ + Ammonium → AMP + H+ + Nicotinamide adenine dinucleotide + Diphosphate in the cytosol. NAD synthase (nh3) (EC 6.3.1.5, 6.3.5.1), encoded by gnl_extdb_pgaptmp_001062.
- Alpha-D-Ribose 1-phosphate ⇌ Alpha-D-Ribose 5-phosphate in the cytosol. Phosphopentomutase (EC 5.4.2.2, 5.4.2.7, 5.4.2.-), encoded by gnl_extdb_pgaptmp_000487 or gnl_extdb_pgaptmp_002786.
- ATP + Alpha-D-Ribose 5-phosphate ⇌ AMP + H+ + 5-Phospho-alpha-D-ribose 1-diphosphate in the cytosol. Phosphoribosylpyrophosphate synthetase (EC 2.7.6.1), encoded by gnl_extdb_pgaptmp_000222.
- Adenine + 5-Phospho-alpha-D-ribose 1-diphosphate → AMP + Diphosphate in the cytosol. Adenine phosphoribosyltransferase (EC 2.4.2.7, 2.4.2.8), encoded by gnl_extdb_pgaptmp_000225 or gnl_extdb_pgaptmp_002046.
- Anthranilate + 5-Phospho-alpha-D-ribose 1-diphosphate → Diphosphate + N-(5-Phospho-D-ribosyl)anthranilate in the cytosol. Anthranilate phosphoribosyltransferase (EC 2.4.2.18), encoded by gnl_extdb_pgaptmp_001530.
- N-(5-Phospho-D-ribosyl)anthranilate → 1-(2-Carboxyphenylamino)-1-deoxy-D-ribulose 5-phosphate in the cytosol. Phosphoribosylanthranilate isomerase (irreversible) (EC 5.3.1.24), encoded by gnl_extdb_pgaptmp_001528.
- 1-(2-Carboxyphenylamino)-1-deoxy-D-ribulose 5-phosphate + H+ → C'-(3-Indolyl)-glycerol 3-phosphate + CO2 + H2O in the cytosol. Indole-3-glycerol-phosphate synthase (EC 4.1.1.48), encoded by gnl_extdb_pgaptmp_001529.
- C'-(3-Indolyl)-glycerol 3-phosphate + L-Serine → Glyceraldehyde 3-phosphate + H2O + L-Tryptophan in the cytosol. Tryptophan synthase (indoleglycerol phosphate) (EC 4.2.1.20), encoded by gnl_extdb_pgaptmp_001527 or (gnl_extdb_pgaptmp_001526 and gnl_extdb_pgaptmp_001527).
- Glyceraldehyde 3-phosphate + H+ + Pyruvate → CO2 + 1-deoxy-D-xylulose 5-phosphate in the cytosol. 1-deoxy-D-xylulose 5-phosphate synthase (EC 2.2.1.7), no gene assigned.
- 1-deoxy-D-xylulose 5-phosphate + H+ + Nicotinamide adenine dinucleotide phosphate - reduced → 2-C-methyl-D-erythritol 4-phosphate + Nicotinamide adenine dinucleotide phosphate in the cytosol. 1-deoxy-D-xylulose reductoisomerase (EC 1.1.1.267), no gene assigned.
- 2-C-methyl-D-erythritol 4-phosphate + CTP + H+ → 4-(cytidine 5'-diphospho)-2-C-methyl-D-erythritol + Diphosphate in the cytosol. 2-C-methyl-D-erythritol 4-phosphate cytidylyltransferase (EC 2.7.7.60), encoded by gnl_extdb_pgaptmp_002626.
- 4-(cytidine 5'-diphospho)-2-C-methyl-D-erythritol + ATP → 2-phospho-4-(cytidine 5'-diphospho)-2-C-methyl-D-erythritol + ADP + H+ in the cytosol. 4-(cytidine 5'-diphospho)-2-C-methyl-D-erythritol kinase (EC 2.7.1.148), encoded by gnl_extdb_pgaptmp_000229.
- 2-phospho-4-(cytidine 5'-diphospho)-2-C-methyl-D-erythritol → 2-C-methyl-D-erythritol 2,4-cyclodiphosphate + CMP in the cytosol. 2-C-methyl-D-erythritol 2,4-cyclodiphosphate synthase (EC 4.6.1.12), no gene assigned.
- 1-deoxy-D-xylulose 5-phosphate + Nicotinamide adenine dinucleotide + O-Phospho-4-hydroxy-L-threonine → CO2 + 2 H2O + H+ + Nicotinamide adenine dinucleotide - reduced + Pyridoxine 5'-phosphate + Phosphate in the cytosol. Pyridoxine 5'-phosphate synthase, encoded by gnl_extdb_pgaptmp_002824.
- Nicotinamide adenine dinucleotide + Pyridoxine 5'-phosphate → H+ + Nicotinamide adenine dinucleotide - reduced + Pyridoxal 5'-phosphate in the cytosol. Pyridoxine 5'-phosphate oxidase (anaerboic, no gene assigned.
- H2O + Pyridoxal 5'-phosphate → Phosphate + Pyridoxal in the cytosol. Pyridoxal 5-phosphate phosphatase (EC 3.1.3.74), encoded by gnl_extdb_pgaptmp_001131.
- Pyridoxamine + Pyruvate ⇌ L-Alanine + Pyridoxal in the cytosol. Pyridoxamine-pyruvic transaminase, no gene assigned.
- L-Alanine + H2O + Nicotinamide adenine dinucleotide → H+ + Nicotinamide adenine dinucleotide - reduced + Ammonium + Pyruvate in the cytosol. L-alanine dehydrogenase (EC 1.4.1.1), encoded by gnl_extdb_pgaptmp_002125.
- 2-Oxoglutarate + H+ + Isochorismate ⇌ 2-Succinyl-6-hydroxy-2,4-cyclohexadiene-1-carboxylate + CO2 + Pyruvate in the cytosol. 2 succinyl 6 hydroxy 2 4 cyclohexadiene 1 carboxylate synthase (EC 2.2.1.9, 2.5.1.64, 4.1.1.71, 4.1.3.-, 4.2.99.20), encoded by gnl_extdb_pgaptmp_002549.
- 2-Succinyl-6-hydroxy-2,4-cyclohexadiene-1-carboxylate → H2O + O-Succinylbenzoate in the cytosol. O-succinylbenzoate-CoA synthase (EC 4.2.1.113, 4.2.1.-), encoded by gnl_extdb_pgaptmp_002351.
- 2-Oxobutanoate + H+ + Pyruvate → (S)-2-Aceto-2-hydroxybutanoate + CO2 in the cytosol. 2-aceto-2-hydroxybutanoate synthase (EC 2.2.1.6), encoded by gnl_extdb_pgaptmp_002148.
- (S)-2-Aceto-2-hydroxybutanoate + H+ + Nicotinamide adenine dinucleotide phosphate - reduced ⇌ (R)-2,3-Dihydroxy-3-methylpentanoate + Nicotinamide adenine dinucleotide phosphate in the cytosol. Ketol-acid reductoisomerase (2-Acetolactate) (EC 1.1.1.86), no gene assigned.
- (R)-2,3-Dihydroxy-3-methylpentanoate → (S)-3-Methyl-2-oxopentanoate + H2O in the cytosol. Dihydroxy-acid dehydratase (2,3-dihydroxy-3-methylpentanoate) (EC 4.2.1.9), no gene assigned.
- (S)-3-Methyl-2-oxopentanoate + Coenzyme A + Nicotinamide adenine dinucleotide → 2-Methylbutanoyl-CoA + CO2 + Nicotinamide adenine dinucleotide - reduced in the cytosol. 2-oxoisovalerate dehydrogenase (acylating; 3-methyl-2-oxopentanoate) (EC 1.2.1.25, 1.2.1.-), encoded by gnl_extdb_pgaptmp_001253 or (gnl_extdb_pgaptmp_001378 and gnl_extdb_pgaptmp_001379) or (gnl_extdb_pgaptmp_001378 and gnl_extdb_pgaptmp_001379 and gnl_extdb_pgaptmp_001380 and gnl_extdb_pgaptmp_001381).
- 2-Methylbutanoyl-CoA + Flavin adenine dinucleotide oxidized → Trans-2-Methylbut-2-enoyl-CoA + Flavin adenine dinucleotide reduced in the cytosol. 2-oxoisovalerate dehydrogenase (acylating; 3-methyl-2-oxopentanoate) (EC 1.3.99.3), no gene assigned.
- Trans-2-Methylbut-2-enoyl-CoA + H2O → (S)-3-Hydroxy-2-methylbutyryl-CoA in the cytosol. 2 Methylprop 2 enoyl CoA  2 Methylbut 2 enoyl CoA (EC 4.2.1.17), no gene assigned.
- (S)-3-Hydroxy-2-methylbutyryl-CoA + Nicotinamide adenine dinucleotide ⇌ 2-Methyl-3-acetoacetyl-CoA + H+ + Nicotinamide adenine dinucleotide - reduced in the cytosol. 3 hydroxyacyl CoA dehydrogenase  2 Methylacetoacetyl CoA (EC 1.1.1.178, 1.1.1.35), encoded by gnl_extdb_pgaptmp_002689.
- 2-Methyl-3-acetoacetyl-CoA + Coenzyme A → Acetyl-CoA + Propanoyl-CoA in the cytosol. 2-Methylacetyl-CoA thiolase (EC 2.3.1.16, 2.3.1.9), encoded by gnl_extdb_pgaptmp_001046.
- 2 Acetyl-CoA ⇌ Acetoacetyl-CoA + Coenzyme A in the cytosol. Acetyl-CoA C-acetyltransferase (EC 2.3.1.9), no gene assigned.
- Acetoacetyl-CoA + Acetyl-CoA + H2O → Coenzyme A + H+ + Hydroxymethylglutaryl CoA in the cytosol. Hydroxymethylglutaryl CoA synthase (EC 2.3.3.10), encoded by gnl_extdb_pgaptmp_001044.
- Coenzyme A + R Mevalonate + 2 Nicotinamide adenine dinucleotide phosphate ⇌ 2 H+ + Hydroxymethylglutaryl CoA + 2 Nicotinamide adenine dinucleotide phosphate - reduced in the cytosol. Hydroxymethylglutaryl CoA reductase (EC 1.1.1.34), encoded by gnl_extdb_pgaptmp_001045.
- 3-Methylglutaconyl-CoA + H2O ⇌ Hydroxymethylglutaryl CoA in the cytosol. Methylglutaconyl-CoA hydratase (EC 4.2.1.18), no gene assigned.
- Acetyl-CoA + Dodecanoyl-CoA (n-C12:0CoA) ⇌ 3-Oxotetradecanoyl-CoA + Coenzyme A in the cytosol. Acetyl-CoA C-acyltransferase (dodecanoyl-CoA) (r) (EC 2.3.1.16, 2.3.1.9), no gene assigned.
- Acetaldehyde + Coenzyme A + Nicotinamide adenine dinucleotide ⇌ Acetyl-CoA + H+ + Nicotinamide adenine dinucleotide - reduced in the cytosol. Acetaldehyde dehydrogenase (acetylating) (EC 1.2.1.10), encoded by gnl_extdb_pgaptmp_000317.
- Acetyl-CoA + ATP + Bicarbonate → ADP + H+ + Malonyl CoA + Phosphate in the cytosol. Acetyl-CoA carboxylase (EC 6.4.1.2), encoded by gnl_extdb_pgaptmp_000971 or gnl_extdb_pgaptmp_000973 or gnl_extdb_pgaptmp_000975 or gnl_extdb_pgaptmp_002169 or (gnl_extdb_pgaptmp_000971 and gnl_extdb_pgaptmp_000973) or (gnl_extdb_pgaptmp_000971 and gnl_extdb_pgaptmp_000972 and gnl_extdb_pgaptmp_000973).
- 14 H+ + Isobutyryl-CoA + 5 Malonyl CoA + 10 Nicotinamide adenine dinucleotide phosphate - reduced → 5 CO2 + 6 Coenzyme A + Fatty acid (Iso-C14:0) + 4 H2O + 10 Nicotinamide adenine dinucleotide phosphate in the cytosol. B-ketoacyl synthetase (Iso-C14:0) (EC 2.3.1.41), encoded by gnl_extdb_pgaptmp_002082.
- 17 H+ + Isovaleryl-CoA + 6 Malonyl CoA + 12 Nicotinamide adenine dinucleotide phosphate - reduced → 6 CO2 + 7 Coenzyme A + Fatty acid (Iso-C17:0) + 5 H2O + 12 Nicotinamide adenine dinucleotide phosphate in the cytosol. B-ketoacyl synthetase (Iso-C17:0) (EC 2.3.1.41), encoded by gnl_extdb_pgaptmp_002082.
- 2-Methylbutanoyl-CoA + 17 H+ + 6 Malonyl CoA + 12 Nicotinamide adenine dinucleotide phosphate - reduced → 6 CO2 + 7 Coenzyme A + Fatty acid (Anteiso-C17:0) + 5 H2O + 12 Nicotinamide adenine dinucleotide phosphate in the cytosol. B-ketoacyl synthetase (Anteiso-C17:0) (EC 2.3.1.41), encoded by gnl_extdb_pgaptmp_002082.
- Acetyl-CoA + 23 H+ + 8 Malonyl CoA + 16 Nicotinamide adenine dinucleotide phosphate - reduced → 8 CO2 + 9 Coenzyme A + 7 H2O + 16 Nicotinamide adenine dinucleotide phosphate + Octadecanoate (n-C18:0) in the cytosol. B-ketoacyl synthetase (octadecanoate) (EC 2.3.1.41), encoded by gnl_extdb_pgaptmp_002082.